One subsystem of Helicobacter_pylori_26695_SEED_model (yw595/SEED), a genome-scale metabolic model of Helicobacter pylori 26695: 10 reactions and 11 genes.

reaction | equation | compartment | EC | gene rule | PMID
(S)-Malate hydro-lyase | L-Malate <=> H2O + Fumarate | cytosol | 4.2.1.2 | peg.1313 | -
Succinate:(acceptor) oxidoreductase | FAD + Succinate <=> Fumarate + FADH2 | cytosol | 1.3.99.1 | peg.188 and peg.189 | -
2-oxoglutarate synthase (rev) | CO2 + H+ + Succinyl-CoA + Reducedferredoxin <=> CoA + 2-Oxoglutarate + Oxidizedferredoxin | cytosol | 1.2.7.3 | peg.581 and peg.582 and peg.583 and peg.584 | -
(S)-Malate:(acceptor) oxidoreductase | FAD + L-Malate <=> Oxaloacetate + FADH2 | cytosol | 1.1.99.16 | peg.84 | -
Citrate oxaloacetate-lyase ((pro-3S)-CH2COO- -> acetyl-CoA) | H2O + Acetyl-CoA + Oxaloacetate => CoA + H+ + Citrate | cytosol | 2.3.3.3 | peg.26 | -
citrate hydro-lyase | Citrate <=> Isocitrate | cytosol | 4.2.1.3 | peg.770 | -
Isocitrate:NADP+ oxidoreductase (decarboxylating) | NADP + Isocitrate <=> NADPH + H+ + Oxalosuccinate | cytosol | 1.1.1.42 | peg.27 | -
Oxalosuccinate:NADP+ oxidoreductase (decarboxylating) | H+ + Oxalosuccinate => CO2 + 2-Oxoglutarate | cytosol | 1.1.1.42 | peg.27 | -
isocitrate hydro-lyase | Isocitrate <=> H2O + cis-Aconitate | cytosol | 4.2.1.3 | peg.770 | -
citrate hydro-lyase | Citrate <=> H2O + cis-Aconitate | cytosol | 4.2.1.3 | peg.770 | -

Subsystem: TCA Cycle